(S)-reticuline biosynthesis I in Thalassiosira pseudonana
Subsystem of phaeogem Thalassiosira pseudonana, a genome-scale metabolic model of Thalassiosira pseudonana. It holds 5 reactions and 15 genes.

reaction | equation | compartment | EC | gene rule | PMID
2.1.1.140-RXN: (S)-coclaurine-N-methyltransferase | S-adenosyl-L-methionine + (S)-coclaurine → H+ + (S)-N-methylcoclaurine + S-adenosyl-L-homocysteine | cytosol | - | THAPSDRAFT_30620 | -
RXN66-221: 3-Hydroxy-L-tyrosine carboxy-lyase | H+ + L-dopa → dopamine + CO2 | cytosol | - | (THAPSDRAFT_14772) or (THAPSDRAFT_264347) or (THAPSDRAFT_31358) | -
TYROSINE-AMINOTRANSFERASE-RXN: aspartate aminotransferase | L-tyrosine + 2-oxoglutarate ⇌ 3-(4-hydroxyphenyl)pyruvate + L-glutamate | cytosol | - | (THAPSDRAFT_34647) or (THAPSDRAFT_12030) or (THAPSDRAFT_bd878) or (THAPS_269248) or (THAPSDRAFT_268594) or (THAPSDRAFT_31424) or (THAPSDRAFT_32485) or (THAPSDRAFT_2920) or (THAPSDRAFT_26560) or (THAPSDRAFT_31394) | -
TYROSINE-DECARBOXYLASE-RXN: L-Tyrosine carboxy-lyase | L-tyrosine + H+ → tyramine + CO2 | cytosol | - | (THAPSDRAFT_264347) or (THAPSDRAFT_14772) or (THAPSDRAFT_31358) | -
RXN-9978 | tyramine + (6R)-L-erythro-5,6,7,8-tetrahydrobiopterin + dioxygen → dopamine + 4a-hydroxy-L-erythro-5,6,7,8-tetrahydrobiopterin | cytosol | - | THAPSDRAFT_bd415 | -

Genes: THAPSDRAFT_30620, THAPSDRAFT_bd415, THAPSDRAFT_14772, THAPSDRAFT_264347, THAPSDRAFT_31358, THAPSDRAFT_34647, THAPSDRAFT_12030, THAPSDRAFT_bd878, THAPS_269248, THAPSDRAFT_268594, THAPSDRAFT_31424, THAPSDRAFT_32485, THAPSDRAFT_2920, THAPSDRAFT_26560, THAPSDRAFT_31394